Path2Models BMID000000141601: Riboflavin metabolism
Organism: Fluviicola taffensis (strain DSM 16823 / RW262 / RW262)
11 reactions and 11 genes.
The model assigns no subsystems; reactions are grouped by the KEGG pathway of their KEGG reaction, so a group may be only a fragment of its pathway. Arrows are two-way because the pipeline did not curate directions.

1. ATP:FMN adenylyltransferase (MNXR55426_i), EC 2.7.7.2
   H(+) + ATP + flavin mononucleotide <=> diphosphate(3-) + FAD  (intracellular)
   Genes: Fluta_2093 or MetaCyc_GHMH_2120_MONOMER

2. GTP 7,8-8,9-dihydrolase (diphosphate-forming) (MNXR2835_i), EC 3.5.4.25
   3 H2O + GTP <=> 2 H(+) + diphosphate(3-) + formate + 2,5-diamino-4-hydroxy-6-(5-phosphonatoribosylamino)pyrimidine(3-)  (intracellular)
   Genes: Fluta_3460 or MetaCyc_GHMH_3505_MONOMER

3. 2,5-Diamino-6-hydroxy-4-(5-phosphoribosylamino)-pyrimidine 2-aminohydrolase (MNXR1583_i), EC 3.5.4.26
   H(+) + H2O + 2,5-diamino-4-hydroxy-6-(5-phosphonatoribosylamino)pyrimidine(3-) <=> NH4(+) + 5-amino-6-(5-phospho-D-ribosylamino)uracil  (intracellular)
   Genes: Fluta_3318 or MetaCyc_GHMH_3363_MONOMER

4. 5-amino-6-(5-phosphoribitylamino)uracil:NADP+ 1'-oxidoreductase (MNXR745_i), EC 1.1.1.193
   H(+) + 5-amino-6-(5-phospho-D-ribosylamino)uracil + NADPH <=> 5-amino-6-(5-phospho-D-ribitylamino)uracil + NADP(+)  (intracellular)
   Genes: Fluta_3318 or MetaCyc_GHMH_3363_MONOMER

5. R07280 (MNXR4352_i), EC 3.1.3.-
   5-amino-6-(D-ribitylamino)uracil + phosphate <=> 5-amino-6-(5-phospho-D-ribitylamino)uracil + H2O  (intracellular)

6. FMNH2:NADP+ oxidoreductase (MNXR55424_i), EC 1.5.1.-, 1.5.1.29, 1.5.1.38, 1.5.1.39
   2 H(+) + flavin mononucleotide + NADPH <=> FMNH2 + NADP(+)  (intracellular)
   Genes: MetaCyc_GHMH_2899_MONOMER

7. D-ribulose 5-phosphate formate-lyase (L-3,4-dihydroxybutan-2-one 4-phosphate-forming) (MNXR55201_i), EC 4.1.99.12
   H(+) + 1-deoxy-L-glycero-tetrulose 4-phosphate + formate <=> D-ribulose 5-phosphate(2-)  (intracellular)
   Genes: Fluta_3460 or MetaCyc_GHMH_3505_MONOMER

8. ATP:riboflavin 5'-phosphotransferase (MNXR55877_i), EC 2.7.1.26
   H(+) + flavin mononucleotide + ADP <=> riboflavin + ATP  (intracellular)
   Genes: Fluta_2093 or MetaCyc_GHMH_2120_MONOMER

9. 6,7-Dimethyl-8-(1-D-ribityl)lumazine:6,7-dimethyl-8-(1-D-ribityl)lumazine 2,3-butanediyltransferase (MNXR4584_i), EC 2.5.1.9
   H(+) + riboflavin + 5-amino-6-(D-ribitylamino)uracil <=> H(+) + 2 6,7-dimethyl-8-(1-D-ribityl)lumazine  (intracellular)
   Genes: Fluta_1726 or MetaCyc_GHMH_14_MONOMER or MetaCyc_GHMH_1752_MONOMER

10. 5-amino-6-(D-ribitylamino)uracil butanedionetransferase (MNXR55878_i), EC 2.5.1.78, 2.5.1.9
   H(+) + 6,7-dimethyl-8-(1-D-ribityl)lumazine + 2 H2O + phosphate <=> H(+) + 1-deoxy-L-glycero-tetrulose 4-phosphate + 5-amino-6-(D-ribitylamino)uracil  (intracellular)
   Genes: Fluta_0014 or MetaCyc_GHMH_14_MONOMER

11. CTP:riboflavin 5'-phosphotransferase (MNXR57281_i), EC 2.7.1.161
   H(+) + CDP + flavin mononucleotide <=> riboflavin + CTP(3-)  (intracellular)
   Genes: Fluta_2093